EMBL GEMs Fournierella massiliensis AM2: NAD Metabolism
Organism: Fournierella massiliensis AM2
3 reactions and 4 genes.
The model file names no subsystems; reactions are grouped by the subsystem or pathway that their identifiers have in BiGG, VMH, KEGG or MetaCyc, so a group may be only a fragment of its pathway.

1. Nicotinate-mononucleotide adenylyltransferase, EC 6.3.5.1
   ATP + Deamino-NAD+ + L-Glutamine + H2O => AMP + L-Glutamate + H+ + NAD+ + Diphosphate  (cytosol)
   Genes: WP_058964000.1

2. Nicotinamide ribonucleotide phosphohydrolase, EC 3.1.3.5
   H2O + NMN => Phosphate + N Ribosylnicotinamide C11H15N2O5  (cytosol)
   Genes: WP_058965086.1

3. Purine nucleoside phosphorylase, EC 2.4.2.1
   Phosphate + N Ribosylnicotinamide C11H15N2O5 <=> H+ + Nicotinamide + Alpha-D-Ribose 1-phosphate  (cytosol)
   Genes: WP_058966038.1 or WP_058966669.1

Genes: WP_058964000.1, WP_058965086.1, WP_058966038.1, WP_058966669.1